43995.0 (lanl/friendlyNets): ubiquinol-8 biosynthesis (eukaryotic)
Organism: Johnsonella ignava
3 reactions.
The model file names no subsystems; reactions are grouped by the subsystem or pathway that their identifiers have in BiGG, VMH, KEGG or MetaCyc, so a group may be only a fragment of its pathway.

1. RXN-9277, EC 1.14.13.-
   NADPH + O2 + H+ + 3-Octaprenyl-4-hydroxybenzoate -> 3,4-dihydroxy-5-all-trans-octaprenylbenzoate + H2O + NADP  (cytosol)

2. 3-octaprenyl-4,5-dihydroxybenzoate methyltransferase, EC 2.1.1.114
   S-Adenosyl-L-methionine + 3,4-dihydroxy-5-all-trans-octaprenylbenzoate -> S-Adenosyl-homocysteine + H+ + 3-(3,7,11,15,19,23-octamethyltetracosa-2,6,10,14,18,22-hexaenyl) -4-hydroxy-5-methoxy-benzoic acid  (cytosol)

3. RXN-9283, EC 4.1.1.-
   3-(3,7,11,15,19,23-octamethyltetracosa-2,6,10,14,18,22-hexaenyl) -4-hydroxy-5-methoxy-benzoic acid + H+ -> CO2 + 2-Octaprenyl-6-methoxyphenol  (cytosol)